One subsystem of Gut microbiome atlas model msp_0129, a genome-scale metabolic model of [Clostridium] sp. CAG:58 (metagenomic species pangenome msp_0129): 48 reactions.
The model file names no subsystems; reactions are grouped by the subsystem or pathway that their identifiers have in BiGG, VMH, KEGG or MetaCyc, so a group may be only a fragment of its pathway.

1. Cytidine-5'-monophosphate phosphoribo(deoxyribo)hydrolase, EC 3.2.2.10
   H2O + CMP <=> ribose-5-phosphate + Cytosine  (cytosol)

2. Cytidine-5'-monophosphate phosphohydrolase, EC 3.1.3.5, 3.1.3.5
   H2O + CMP => Phosphate + H+ + Cytidine  (cytosol)

3. ATP:cytidine 5'-phosphotransferase, EC 2.7.1.48
   ATP + Cytidine => ADP + CMP  (cytosol)

4. UTP:cytidine 5'-phosphotransferase, EC 2.7.1.48
   UTP + Cytidine => UDP + CMP  (cytosol)

5. GTP:cytidine 5'-phosphotransferase, EC 2.7.1.48
   GTP + Cytidine => GDP + CMP  (cytosol)

6. ITP:cytidine 5'-phosphotransferase, EC 2.7.1.48
   ITP + Cytidine => CMP + IDP  (cytosol)

7. Cytidine aminohydrolase, EC 3.5.4.5
   H2O + H+ + Cytidine => NH3 + Uridine  (cytosol)

8. ATP:uridine 5'-phosphotransferase, EC 2.7.1.48
   ATP + Uridine => ADP + UMP  (cytosol)

9. ATP:nucleoside-phosphate phosphotransferase, EC 2.7.4.4, 2.7.4.14, 2.7.4.22, 2.7.4.-
   ATP + UMP <=> ADP + UDP  (cytosol)

10. Uridine 5'-monophosphate phosphohydrolase, EC 3.1.3.5, 3.1.3.5
   H2O + UMP => Phosphate + H+ + Uridine  (cytosol)

11. UTP:uridine 5'-phosphotransferase, EC 2.7.1.48
   UTP + Uridine => UDP + UMP  (cytosol)

12. Orotidine-5'-phosphate carboxy-lyase, EC 4.1.1.23
   H+ + Orotidylic acid <=> CO2 + UMP  (cytosol)

13. GTP:uridine 5'-phosphotransferase, EC 2.7.1.48
   GTP + Uridine => GDP + UMP  (cytosol)

14. ITP:uridine 5'-phosphotransferase, EC 2.7.1.48
   ITP + Uridine => IDP + UMP  (cytosol)

15. Uridine ribohydrolase, EC 3.2.2.3, 3.2.2.8
   H2O + Uridine <=> Uracil + D-Ribose  (cytosol)

16. UMP:pyrophosphate phosphoribosyltransferase, EC 2.4.2.9
   Uracil + PRPP => PPi + UMP  (cytosol)

17. Uridine:orthophosphate ribosyltransferase, EC 2.4.2.2, 2.4.2.3
   Phosphate + H+ + Uridine <=> Uracil + Ribose 1-phosphate  (cytosol)

18. deoxyuridine:orthophosphate 2-deoxy-D-ribosyltransferase, EC 2.4.2.1, 2.4.2.4, 2.4.2.23, 2.4.2.2
   Phosphate + H+ + Deoxyuridine <=> Uracil + deoxyribose-1-phosphate  (cytosol)

19. dGTP:uridine 5'-phosphotransferase, EC 2.7.1.48
   dGTP + Uridine => UMP + dGDP  (cytosol)

20. dUTP:uridine 5'-phosphotransferase, EC 2.7.1.48
   Uridine + dUTP => UMP + dUDP  (cytosol)

21. ATP:dTMP phosphotransferase, EC 2.7.4.4, 2.7.4.9
   ATP + dUMP <=> ADP + dUDP  (cytosol)

22. dGTP:cytidine 5'-phosphotransferase, EC 2.7.1.48
   dGTP + Cytidine => CMP + dGDP  (cytosol)

23. dUTP:cytidine 5'-phosphotransferase, EC 2.7.1.48
   dUTP + Cytidine => CMP + dUDP  (cytosol)

24. ATP:CMP phosphotransferase, EC 2.7.4.14
   ATP + CMP <=> ADP + CDP  (cytosol)

25. Carbon-dioxide:L-glutamine amido-ligase (ADP-forming,, EC 6.3.5.5
   H2O + 2 ATP + L-Glutamine + H2CO3 => 2 ADP + Phosphate + L-Glutamate + H+ + Carbamoylphosphate  (cytosol)

26. Carbamoyl-phosphate:L-aspartate carbamoyltransferase, EC 2.1.3.2
   L-Aspartate + Carbamoylphosphate => Phosphate + 2 H+ + N-Carbamoyl-L-aspartate  (cytosol)

27. (S)-Dihydroorotate amidohydrolase, EC 3.5.2.3
   H2O + S-Dihydroorotate <=> H+ + N-Carbamoyl-L-aspartate  (cytosol)

28. P1,P4-Bis(5'-nucleosyl)-tetraphosphate nucleotidohydrolase, EC 3.6.1.17
   H2O + UppppU => UTP + UMP  (cytosol)

29. UTP:ammonia ligase(ADP-forming), EC 6.3.4.2
   ATP + NH3 + UTP <=> ADP + Phosphate + CTP + 2 H+  (cytosol)

30. UTP:ammonia ligase(ADP-forming), EC 6.3.4.2
   H2O + ATP + L-Glutamine + UTP => ADP + Phosphate + L-Glutamate + CTP + 2 H+  (cytosol)

31. Ribonucleotide reductase: UTP, EC 1.17.4.2
   UTP + trdrd => H2O + dUTP + trdox  (cytosol)

32. dUTP nucleotidohydrolase, EC 3.6.1.19, 3.6.1.23
   H2O + dUTP => PPi + dUMP  (cytosol)

33. 5'-nucleotidase (dUMP), EC 3.1.3.5, 3.1.3.5
   H2O + dUMP => Phosphate + H+ + Deoxyuridine  (cytosol)

34. ATP:deoxyuridine 5'-phosphotransferase, EC 2.7.1.21
   ATP + Deoxyuridine => ADP + dUMP  (cytosol)

35. (S)-Dihydroorotate:(acceptor) oxidoreductase, EC 1.3.1.14, 1.3.99.11, 1.3.3.2
   NADH + H+ + Orotate => NAD + S-Dihydroorotate  (cytosol)

36. Orotidine-5'-phosphate:pyrophosphate phosphoribosyltransferase, EC 2.4.2.10
   PRPP + Orotate => PPi + Orotidylic acid  (cytosol)

37. ATP:dTMP phosphotransferase, EC 2.7.4.12, 2.7.4.9
   ATP + dTMP <=> ADP + dTDP  (cytosol)

38. 5,6-Dihydrouracil amidohydrolase, EC 3.5.2.2
   H2O + Hydrouracil => H+ + 3-Ureidopropanoate  (cytosol)

39. N-Carbamoyl-beta-alanine amidohydrolase, EC 3.5.1.6
   H2O + 2 H+ + 3-Ureidopropanoate => CO2 + NH3 + beta-Alanine  (cytosol)

40. Deoxycytidine aminohydrolase, EC 3.5.4.14, 3.5.4.5
   H2O + H+ + Deoxycytidine => NH3 + Deoxyuridine  (cytosol)

41. 5,6-Dihydrothymine amidohydrolase, EC 3.5.2.2
   H2O + Dihydrothymine => H+ + 3-Ureidoisobutyrate  (cytosol)

42. 3-Ureidoisobutyrate amidohydrolase, EC 3.5.1.6
   H2O + 2 H+ + 3-Ureidoisobutyrate => CO2 + NH3 + 3-Aminoisobutanoate  (cytosol)

43. 2',3'-Cyclic UMP 3'-nucleotidohydrolase, EC 3.1.4.16
   H2O + 2',3'-Cyclic UMP => 3'-UMP  (cytosol)

44. Uridine 3'-monophosphate phosphohydrolase, EC 3.1.3.6
   H2O + 3'-UMP => Phosphate + H+ + Uridine  (cytosol)

45. 2',3'-Cyclic CMP 3'-nucleotidohydrolase, EC 3.1.4.16
   H2O + 2',3'-Cyclic CMP => 3'-CMP  (cytosol)

46. Cytidine 3'-phosphate phosphohydrolase, EC 3.1.3.6
   H2O + 3'-CMP => Phosphate + H+ + Cytidine  (cytosol)

47. TRDR, EC 1.6.4.5, 1.8.1.9
   NADP + trdrd => NADPH + H+ + trdox  (cytosol)

48. 2'-Deoxyuridine 5'-diphosphate:oxidized-thioredoxin, EC 1.17.4.1
   UDP + trdrd => H2O + dUDP + trdox  (cytosol)

Subsystem: Pyrimidine metabolism